# Ascorbate and aldarate metabolism - Salmonella enterica subsp. enterica serovar Typhimurium 14028S
KEGG pathway seo00053
Organism: Salmonella enterica subsp. enterica serovar Typhimurium 14028S (Prokaryotes > Bacteria > Enterobacteria > Salmonella)
The steps and any description are KEGG's general ones. This genome's genes are matched to them by orthology.
Class: Metabolism > Carbohydrate metabolism

[Ascorbate degradation, ascorbate => D-xylulose-5P (module M00550, complete in this genome)]
Step 1: Ascorbate => L-Ascorbate 6-phosphate. Protein N(pi)-phospho-L-histidine + Ascorbate <=> Protein histidine + L-Ascorbate 6-phosphate (R07671, EC 2.7.1.194). Catalysed by ascorbate PTS system EIIA or EIIAB component: STM14_2889, ptxA (STM14_5267); ascorbate PTS system EIIB component: STM14_1036, STM14_2888, sgaB (STM14_5266); ascorbate PTS system EIIC component: ulaA_1 (STM14_1035), ulaA_2 (STM14_2887), ulaA_3 (STM14_5265).
Step 2: L-Ascorbate 6-phosphate => 3-Dehydro-L-gulonate 6-phosphate. L-Ascorbate 6-phosphate + H2O <=> 3-Dehydro-L-gulonate 6-phosphate (R07677, EC 3.1.1.-). Catalysed by L-ascorbate 6-phosphate lactonase: yjfR (STM14_5264).
Step 3: 3-Dehydro-L-gulonate 6-phosphate => L-Xylulose 5-phosphate. 3-Dehydro-L-gulonate 6-phosphate + H+ <=> L-Xylulose 5-phosphate + CO2 (R07125, EC 4.1.1.85). Catalysed by 3-dehydro-L-gulonate-6-phosphate decarboxylase: ulaD (STM14_5268), sgbH (STM14_4432).
Step 4: L-Xylulose 5-phosphate => L-Ribulose 5-phosphate. L-Ribulose 5-phosphate <=> L-Xylulose 5-phosphate (R03244, EC 5.1.3.22). Catalysed by L-ribulose-5-phosphate 3-epimerase: sgaU (STM14_5269), sgbU (STM14_4433).
Step 5: L-Ribulose 5-phosphate <=> D-Xylulose 5-phosphate (R05850, EC 5.1.3.4). Catalysed by L-ribulose-5-phosphate 4-epimerase: sgaE (STM14_5270), araD (STM14_0120), sgbE (STM14_4434).

[Further reactions]
* UDP-glucose => UDP-glucuronate. UDP-glucose + H2O + 2 NAD+ <=> UDP-glucuronate + 2 NADH + 2 H+ (R00286, EC 1.1.1.22). Catalysed by UDPglucose 6-dehydrogenase: udg (STM14_2574).
* D-Glucarate <=> 5-Dehydro-4-deoxy-D-glucarate. D-Glucarate <=> 5-Dehydro-4-deoxy-D-glucarate + H2O (R02752, EC 4.2.1.40). Catalysed by glucarate dehydratase: gudD (STM14_3568).
* 5-Dehydro-4-deoxy-D-glucarate <=> 2-Hydroxy-3-oxopropanoate + Pyruvate. 5-Dehydro-4-deoxy-D-glucarate <=> Pyruvate + 2-Hydroxy-3-oxopropanoate (R02754, EC 4.1.2.20). Catalysed by 2-dehydro-3-deoxyglucarate aldolase: garL (STM14_3931).
* 2-Hydroxy-3-oxopropanoate + Pyruvate <=> 2-Dehydro-3-deoxy-D-glucarate (R03277, EC 4.1.2.20). Catalysed by 2-dehydro-3-deoxyglucarate aldolase: garL.
* D-Glucarate <=> 2-Dehydro-3-deoxy-D-glucarate. D-Glucarate <=> 2-Dehydro-3-deoxy-D-glucarate + H2O (R08056, EC 4.2.1.40). Catalysed by glucarate dehydratase: gudD.
* 3-Dehydro-L-gulonate <=> (4R,5S)-4,5,6-Trihydroxy-2,3-dioxohexanoate. 3-Dehydro-L-gulonate + NAD+ <=> (4R,5S)-4,5,6-Trihydroxy-2,3-dioxohexanoate + NADH + H+ (R02637, EC 1.1.1.130). Catalysed by 3-dehydro-L-gulonate 2-dehydrogenase: yiaK (STM14_4425).
* 3-Dehydro-L-gulonate <=> (4R,5S)-4,5,6-Trihydroxy-2,3-dioxohexanoate. 3-Dehydro-L-gulonate + NADP+ <=> (4R,5S)-4,5,6-Trihydroxy-2,3-dioxohexanoate + NADPH + H+ (R02639, EC 1.1.1.130). Catalysed by 3-dehydro-L-gulonate 2-dehydrogenase: yiaK.
* D-Galactarate <=> 5-Dehydro-4-deoxy-D-glucarate. D-Galactarate <=> 5-Dehydro-4-deoxy-D-glucarate + H2O (R05608, EC 4.2.1.42). Catalysed by galactarate dehydratase: garD (STM14_3935); L-talarate/galactarate dehydratase: STM14_4457.
* 3-Dehydro-L-gulonate => 3-Dehydro-L-gulonate 6-phosphate. 3-Dehydro-L-gulonate + ATP <=> 3-Dehydro-L-gulonate 6-phosphate + ADP (R07127, EC 2.7.1.53). Catalysed by L-xylulokinase: lyxK (STM14_4431).

[Modules complete in this genome]
* Ascorbate degradation, ascorbate => D-xylulose-5P (M00550)
